One subsystem of AGORA2 Streptococcus agalactiae FSL C1 494, a genome-scale metabolic model of Streptococcus agalactiae FSL C1 494, version 2.01: 4 reactions and 3 genes.

reaction | equation | compartment | EC | gene rule | PMID
Dimethylallyltranstransferase | Dimethylallyl diphosphate + Isopentenyl diphosphate -> Geranyl diphosphate + Diphosphate | cytosol | 2.5.1.1 | SAG0024_RS115335 and unknown genes | -
Geranyltranstransferase | Geranyl diphosphate + Isopentenyl diphosphate -> Farnesyl diphosphate + Diphosphate | cytosol | 2.5.1.10 | unknown genes and SAG0024_RS115335) or SAG0024_RS115335 | -
Farnesyltranstransferase | Farnesyl diphosphate + Isopentenyl diphosphate -> 2-trans,6-trans,10-trans-geranylgeranyl diphosphate(3-) + Diphosphate | cytosol | 2.5.1.29 | SAG0024_RS116480 | -
Farnesyltranstransferase (Trans, Trans, Cis-Geranylgeranyl Diphosphate-Generating) | Farnesyl diphosphate + Isopentenyl diphosphate -> Diphosphate + trans,trans,cis-Geranylgeranyl diphosphate | cytosol | 2.5.1.- | SAG0024_RS117175 | -

Subsystem: Cholesterol metabolism